formaldehyde assimilation I (serine pathway) in Opitutus sp. GAS368
Subsystem of Opitutus_sp_GAS368 (AuReMe/HoloInteract), a genome-scale metabolic model of Opitutus sp. GAS368. It holds 6 reactions and 5 genes.

reaction | equation | compartment | EC | gene rule | PMID
glycerate kinase | D-glycerate + ATP → H+ + 2-phospho-D-glycerate + ADP | cytosol | - | BLU29_RS09170 | -
phosphopyruvate hydratase | 2-phospho-D-glycerate ⇌ phosphoenolpyruvate + H2O | cytosol | - | BLU29_RS00160 | -
phosphoenolpyruvate carboxylase | phosphoenolpyruvate + hydrogencarbonate → phosphate + oxaloacetate | cytosol | - | BLU29_RS15180 | -
malate dehydrogenase | (S)-malate + NAD+ ⇌ oxaloacetate + NADH + H+ | cytosol | - | BLU29_RS06745 | -
serine hydroxymethyltransferase | L-serine + a tetrahydrofolate ⇌ glycine + a 5,10-methylenetetrahydrofolate + H2O | cytosol | - | BLU29_RS11210 | -
formaldehyde thf binding | formaldehyde + a tetrahydrofolate → a 5,10-methylenetetrahydrofolate + H2O | cytosol | - | - | -